A KEGG organism pathway
Organism: Allostella humosa (Prokaryotes > Bacteria > Alphaproteobacteria > Allostella)
Genes are placed on KEGG's reference pathway by orthology. The organism may not use every step.

## Reactions
Catechol => 2-Hydroxymuconate semialdehyde. Catechol + Oxygen <=> 2-Hydroxymuconate semialdehyde (R00816, EC 1.13.11.2). Catalysed by catechol 2,3-dioxygenase: STHU_43530.
2-Hydroxymuconate <=> gamma-Oxalocrotonate (R03966, EC 5.3.2.6). Catalysed by 4-oxalocrotonate tautomerase: STHU_22830, STHU_41250.
2-Hydroxy-2,4-pentadienoate => 4-Hydroxy-2-oxopentanoate. 2-Hydroxy-2,4-pentadienoate + H2O <=> 4-Hydroxy-2-oxopentanoate (R02601, EC 4.2.1.80). Catalysed by 2-keto-4-pentenoate hydratase: STHU_31120, STHU_42040.
4-Methylcatechol => 2-Hydroxy-5-methyl-cis,cis-muconic semialdehyde. 4-Methylcatechol + Oxygen <=> 2-Hydroxy-5-methyl-cis,cis-muconic semialdehyde (R05295, EC 1.13.11.2). Catalysed by catechol 2,3-dioxygenase: STHU_43530.
2-Hydroxy-5-methyl-cis,cis-muconate <=> 2-Oxo-5-methyl-cis-muconate (R05389, EC 5.3.2.6). Catalysed by 4-oxalocrotonate tautomerase: STHU_22830, STHU_41250.
trans-Cinnamate => cis-3-(3-Carboxyethenyl)-3,5-cyclohexadiene-1,2-diol. trans-Cinnamate + Oxygen + NADH + H+ <=> cis-3-(3-Carboxyethenyl)-3,5-cyclohexadiene-1,2-diol + NAD+ (R06783, EC 1.14.12.19). Catalysed by 3-phenylpropionate/trans-cinnamate dioxygenase ferredoxin reductase component: STHU_47130.
Benzylsuccinate => Benzylsuccinyl-CoA. Benzylsuccinate + Succinyl-CoA <=> Benzylsuccinyl-CoA + Succinate (R05588, EC 2.8.3.15). Catalysed by benzylsuccinate CoA-transferase BbsF subunit: STHU_16110.
Naphthalene => cis-1,2-Dihydronaphthalene-1,2-diol. Naphthalene + Oxygen + NADH + H+ <=> cis-1,2-Dihydronaphthalene-1,2-diol + NAD+ (R02968, EC 1.14.12.12). Catalysed by naphthalene 1,2-dioxygenase ferredoxin component: STHU_47060.
2-Oxo-2,3-dihydrofuran-5-acetate => 3-Oxoadipate. 2-Oxo-2,3-dihydrofuran-5-acetate + H2O <=> 3-Oxoadipate (R02991, EC 3.1.1.24). Catalysed by 3-oxoadipate enol-lactonase: pcaD (STHU_28930).
2-Hydroxycyclohexane-1-carbonyl-CoA => 2-Oxocyclohexane-1-carbonyl-CoA. 2-Hydroxycyclohexane-1-carbonyl-CoA + NAD+ <=> 2-Oxocyclohexane-1-carbonyl-CoA + NADH + H+ (R05582, EC 1.1.1.-). Catalysed by 2-hydroxycyclohexanecarboxyl-CoA dehydrogenase: STHU_36270.
3,4-Dihydroxybenzoate => 3-Carboxy-cis,cis-muconate. 3,4-Dihydroxybenzoate + Oxygen <=> 3-Carboxy-cis,cis-muconate (R01631, EC 1.13.11.3). Catalysed by protocatechuate 3,4-dioxygenase, alpha subunit: pcaG (STHU_46070); protocatechuate 3,4-dioxygenase, beta subunit: pcaH (STHU_46080), pcxB (STHU_51660).
3-Carboxy-cis,cis-muconate => 2-Carboxy-2,5-dihydro-5-oxofuran-2-acetate. 2-Carboxy-2,5-dihydro-5-oxofuran-2-acetate <=> 3-Carboxy-cis,cis-muconate (R03307, EC 5.5.1.2). Catalysed by 3-carboxy-cis,cis-muconate cycloisomerase: pcaB (STHU_27320).
2-Carboxy-2,5-dihydro-5-oxofuran-2-acetate => 2-Oxo-2,3-dihydrofuran-5-acetate. 2-Carboxy-2,5-dihydro-5-oxofuran-2-acetate <=> 2-Oxo-2,3-dihydrofuran-5-acetate + CO2 (R03470, EC 4.1.1.44). Catalysed by 4-carboxymuconolactone decarboxylase: pcaC_1 (STHU_01990), pcaC_2 (STHU_03940), STHU_21910, pcaC_3 (STHU_22070), pcaC_4 (STHU_46730), pcaC_5 (STHU_48490).
4-Hydroxybenzoate => 3,4-Dihydroxybenzoate. 4-Hydroxybenzoate + Oxygen + NADPH + H+ <=> 3,4-Dihydroxybenzoate + NADP+ + H2O (R01298, EC 1.14.13.2). Catalysed by p-hydroxybenzoate 3-monooxygenase: pobA (STHU_43540).
2,3-Dihydroxytoluene => 2-Hydroxy-6-keto-2,4-heptadienoate. 2,3-Dihydroxytoluene + Oxygen <=> 2-Hydroxy-6-keto-2,4-heptadienoate (R04089, EC 1.13.11.2). Catalysed by catechol 2,3-dioxygenase: STHU_43530.
Phenol => 4-Hydroxybenzoate. 4-Hydroxybenzoate <=> Phenol + CO2 (R01238, EC 4.1.1.61). Catalysed by flavin prenyltransferase: ubiX (STHU_11550).
Cyclohexanone => epsilon-Caprolactone. Cyclohexanone + Oxygen + NADPH + H+ <=> epsilon-Caprolactone + NADP+ + H2O (R02231, EC 1.14.13.22). Catalysed by cyclohexanone monooxygenase: STHU_19880.
epsilon-Caprolactone => 6-Hydroxyhexanoic acid. epsilon-Caprolactone + H2O <=> 6-Hydroxyhexanoic acid (R03751, EC 3.1.1.17). Catalysed by gluconolactonase: STHU_02430, STHU_22840, STHU_24060, STHU_30820, STHU_50300.
3-Vinylcatechol => 2-Hydroxy-6-oxoocta-2,4,7-trienoate. 3-Vinylcatechol + Oxygen <=> 2-Hydroxy-6-oxoocta-2,4,7-trienoate (R05404, EC 1.13.11.2). Catalysed by catechol 2,3-dioxygenase: STHU_43530.
2,4-Dichlorophenoxyacetate => 2,4-Dichlorophenol. 2,4-Dichlorophenoxyacetate + 2-Oxoglutarate + Oxygen <=> 2,4-Dichlorophenol + Glyoxylate + Succinate + CO2 (R05419, EC 1.14.11.-). Catalysed by 2,4-dichlorophenoxyacetate dioxygenase: tfdA_1 (STHU_13510), tfdA_2 (STHU_13540), tfdA_3 (STHU_22150), tfdA_4 (STHU_39120).
4-Chlorophenoxyacetate => 4-Chlorophenol. 4-Chlorophenoxyacetate + 2-Oxoglutarate + Oxygen <=> 4-Chlorophenol + Glyoxylate + Succinate + CO2 (R05493, EC 1.14.11.-). Catalysed by 2,4-dichlorophenoxyacetate dioxygenase: tfdA_1, tfdA_2, tfdA_3, tfdA_4.
Phenylpropanoate => cis-3-(Carboxy-ethyl)-3,5-cyclo-hexadiene-1,2-diol. Phenylpropanoate + Oxygen + NADH + H+ <=> cis-3-(Carboxy-ethyl)-3,5-cyclo-hexadiene-1,2-diol + NAD+ (R06782, EC 1.14.12.19). Catalysed by 3-phenylpropionate/trans-cinnamate dioxygenase ferredoxin reductase component: STHU_47130.
1-Methylnaphthalene => cis-1,2-Dihydroxy-1,2-dihydro-8-methylnaphthalene. 1-Methylnaphthalene + Oxygen + NADH + H+ <=> cis-1,2-Dihydroxy-1,2-dihydro-8-methylnaphthalene + NAD+ (R06909, EC 1.14.12.12). Catalysed by naphthalene 1,2-dioxygenase ferredoxin component: STHU_47060.
1-Hydroxymethylnaphthalene => 1-Naphthaldehyde. 1-Hydroxymethylnaphthalene + NAD+ <=> 1-Naphthaldehyde + NADH + H+ (R06917, EC 1.1.1.1). Catalysed by S-(hydroxymethyl)glutathione dehydrogenase / alcohol dehydrogenase: STHU_22450, STHU_29960, adhC3 (STHU_47120); alcohol dehydrogenase, propanol-preferring: STHU_33500.
(2-Naphthyl)methanol => 2-Naphthaldehyde. (2-Naphthyl)methanol + NAD+ <=> 2-Naphthaldehyde + NADH + H+ (R06927, EC 1.1.1.1). Catalysed by S-(hydroxymethyl)glutathione dehydrogenase / alcohol dehydrogenase: STHU_22450, STHU_29960, adhC3; alcohol dehydrogenase, propanol-preferring: STHU_33500.
Nitrobenzene => Catechol. Nitrobenzene + Oxygen + NADH + H+ <=> Catechol + Nitrite + NAD+ (R07706, EC 1.14.12.23). Catalysed by naphthalene 1,2-dioxygenase ferredoxin component: STHU_47060.
2,4-Dinitrotoluene => 4-Methyl-5-nitrocatechol. 2,4-Dinitrotoluene + NADH + Oxygen + H+ <=> 4-Methyl-5-nitrocatechol + NAD+ + Nitrite (R09233, EC 1.14.12.24). Catalysed by naphthalene 1,2-dioxygenase ferredoxin component: STHU_47060.

The pathway described above: Degradation of aromatic compounds - Allostella humosa
KEGG pathway shum01220
Class: Pathway map

Microorganisms are known to be capable of degrading diverse chemical substances including man-made chemicals in the environment that are mostly aromatic compounds. This diagram illustrates combination patterns of reaction modules for biodegradation of aromatic compounds, consisting of three main types of ring dihydroxylation modules, followed by meta- or ortho-cleavage modules, together with an optional preprocessing module for converting methyl group to carboxyl group on the aromatic ring.
